# Cardiolipin Biosynthesis CL(14:1(11Z)/16:0/16:1(11Z)/22:0) (PW009989)

Organism: Saccharomyces cerevisiae S288C
Source: YMDB

## Reactions of these enzymes among the pathway's metabolites
1. PA(14:1(11Z)/16:0) + Hydrogen Ion + Cytidine triphosphate => Pyrophosphate + CDP-DG(14:1(11Z)/16:0); enzyme: Phosphatidate cytidylyltransferase (CDS1), Phosphatidate cytidylyltransferase, mitochondrial (TAM41)
2. CDP-DG(14:1(11Z)/16:0) + Glycerol 3-phosphate => PGP(14:1(11Z)/16:0) + Hydrogen Ion + Cytidine monophosphate; enzyme: CDP-diacylglycerol--glycerol-3-phosphate 3-phosphatidyltransferase (PGS1)
3. PGP(14:1(11Z)/16:0) + Water => Phosphate + PG(14:1(11Z)/16:0); enzyme: Phosphatidylglycerophosphatase GEP4, mitochondrial (GEP4)
4. PG(14:1(11Z)/16:0) + CDP-DG(16:1(11Z)/22:0) => Cytidine monophosphate + Hydrogen Ion + CL(14:1(11Z)/16:0/16:1(11Z)/22:0); enzyme: Cardiolipin synthase (CRD1)
5. CL(14:1(11Z)/16:0/16:1(11Z)/22:0) => 1-MLCL(0:0/16:0/16:0/16:0); enzyme: Cld1p (N1P9W4)
6. 2-MLCL(16:0/16:0/16:0/0:0) => CL(14:1(11Z)/16:0/16:1(11Z)/22:0); enzyme: Taz1p (N1NWI7)

## Proteins
Probable 1-acyl-sn-glycerol-3-phosphate acyltransferase (SLC1, YDL052C, P33333); Glycerol-3-phosphate O-acyltransferase 1 (GPT1, YBL011W, P32784); Glycerol-3-phosphate O-acyltransferase 2 (GPT2, YKR067W, P36148); Lysophospholipid acyltransferase (ALE1, YOR175C, Q08548); CDP-diacylglycerol--glycerol-3-phosphate 3-phosphatidyltransferase (PGS1, YCL004W, P25578); Phosphatidate cytidylyltransferase (CDS1, YBR029C, P38221); Cardiolipin synthase (CRD1, YDL142C, Q07560); Lipase 5 (TGL5, YOR081C, Q12043); Lipase 4 (TGL4, YKR089C, P36165); Phosphatidylglycerophosphatase GEP4, mitochondrial (GEP4, YHR100C, P38812); Taz1p (N1NWI7); Cld1p (N1P9W4); Mitochondrial distribution and morphology protein 35 (MDM35, YKL053C-A, O60200); Mitochondrial distribution and morphology protein 10 (MDM10, YAL010C, P18409); Maintenance of mitochondrial morphology protein 1 (MMM1, YLL006W, P41800); Mitochondrial distribution and morphology protein 34 (MDM34, YGL219C, P53083); Phosphatidate cytidylyltransferase, mitochondrial (TAM41, YGR046W, P53230); Protein UPS1, mitochondrial (UPS1, YLR193C, Q05776); Lysophosphatidic acid:oleoyl-CoA acyltransferase 1 (LOA1, YPR139C, Q06508); Mitochondrial distribution and morphology protein 12 (MDM12, YOL009C, Q92328)

## Metabolites
Coenzyme A; Glycerol 3-phosphate; Pyrophosphate; LPA(16:0/0:0); Cytidine triphosphate; Palmityl-CoA; Dihydroxyacetone phosphate; Cytidine monophosphate; NADPH; NADP; hexadec-2-enoyl-CoA; palmitoyl-CoA; hydron; water; phosphate; PA(16:0/16:1(9Z)); CL(14:1(11Z)/16:0/16:1(11Z)/22:0); 1-MLCL(0:0/16:0/16:0/16:0); 2-MLCL(16:0/16:0/16:0/0:0); CDP-DG(14:1(11Z)/16:0); CDP-DG(16:1(11Z)/22:0); PA(14:1(11Z)/16:0); PGP(14:1(11Z)/16:0); PG(14:1(11Z)/16:0); Glycerone phosphate